Cardiolipin Biosynthesis CL(i-12:0/18:2(9Z,11Z)/a-13:0/i-13:0) (SMP0049148, PW050056)

Organism: Homo sapiens
Category: Disease

Reactions
1. NADH + Dihydroxyacetone phosphate + Hydrogen Ion => NAD + Glycerol 3-phosphate; enzyme: Glycerol-3-phosphate dehydrogenase [NAD(+)], cytoplasmic (GPD1)
2. Isododecanoyl-CoA + Glycerol 3-phosphate => Coenzyme A + LPA(i-12:0/0:0); enzyme: Glycerol-3-phosphate acyltransferase 1, mitochondrial (GPAM)
3. LPA(i-12:0/0:0) + (9Z,11Z)-Octadecadienoyl-CoA => Coenzyme A + PA(i-12:0/18:2(9Z,11Z)); enzyme: 1-acyl-sn-glycerol-3-phosphate acyltransferase epsilon (AGPAT5)
4. Cytidine triphosphate + PA(i-12:0/18:2(9Z,11Z)) => CDP-DG(i-12:0/18:2(9Z,11Z)) + Pyrophosphate; enzyme: Phosphatidate cytidylyltransferase 2 (CDS2); EC 2.7.7.41
5. CDP-DG(i-12:0/18:2(9Z,11Z)) + Glycerol 3-phosphate => Cytidine monophosphate + PGP(i-12:0/18:2(9Z,11Z)); enzyme: CDP-diacylglycerol--glycerol-3-phosphate 3-phosphatidyltransferase, mitochondrial (PGS1); EC 2.7.8.5
6. PGP(i-12:0/18:2(9Z,11Z)) + Water => PG(i-12:0/18:2(9Z,11Z)) + Phosphate; enzyme: Phosphatidylglycerophosphatase and protein-tyrosine phosphatase 1 (PTPMT1)
7. CDP-DG(a-13:0/i-13:0) + PG(i-12:0/18:2(9Z,11Z)) => Cytidine monophosphate + CL(i-12:0/18:2(9Z,11Z)/a-13:0/i-13:0); enzyme: Cardiolipin synthase (CRLS1)

Linked pathways
Glycolysis via Dihydroxyacetone phosphate

Proteins
Phosphatidate cytidylyltransferase 2 (CDS2, O95674); Cardiolipin synthase (CRLS1, Q9UJA2); CDP-diacylglycerol--glycerol-3-phosphate 3-phosphatidyltransferase, mitochondrial (PGS1, Q32NB8); Glycerol-3-phosphate acyltransferase 1, mitochondrial (GPAM, Q9HCL2); Glycerol-3-phosphate dehydrogenase [NAD(+)], cytoplasmic (GPD1, P21695); Phosphatidylglycerophosphatase and protein-tyrosine phosphatase 1 (PTPMT1, Q8WUK0); 1-acyl-sn-glycerol-3-phosphate acyltransferase epsilon (AGPAT5, Q9NUQ2)

Metabolites
(9Z,11Z)-Octadecadienoyl-CoA; CDP-DG(a-13:0/i-13:0); CDP-DG(i-12:0/18:2(9Z,11Z)); CL(i-12:0/18:2(9Z,11Z)/a-13:0/i-13:0); Coenzyme A; Cytidine monophosphate; Cytidine triphosphate; Dihydroxyacetone phosphate; Glycerol 3-phosphate; Hydrogen Ion; Isododecanoyl-CoA; LPA(i-12:0/0:0); NAD; NADH; PA(i-12:0/18:2(9Z,11Z)); PG(i-12:0/18:2(9Z,11Z)); PGP(i-12:0/18:2(9Z,11Z)); Phosphate; Pyrophosphate; Water

Description
Cardiolipin (CL) is an important component of the inner mitochondrial membrane where it constitutes about 20% of the total lipid composition. It is essential for the optimal function of numerous enzymes that are involved in mitochondrial energy metabolism. (Wikipedia) Cardiolipin biosynthesis occurs mainly in the mitochondria, but there also exists an alternative synthesis route for CDP-diacylglycerol that takes place in the endoplasmic reticulum. This second route may supplement this pathway. All membrane-localized enzymes are coloured dark green in the image. First, dihydroxyacetone phosphate (or glycerone phosphate) from glycolysis is used by the cytosolic enzyme glycerol-3-phosphate dehydrogenase [NAD(+)] to synthesize sn-glycerol 3-phosphate. Second, the mitochondrial outer membrane enzyme glycerol-3-phosphate acyltransferase esterifies an acyl-group to the sn-1 position of sn-glycerol 3-phosphate to form 1-acyl-sn-glycerol 3-phosphate (lysophosphatidic acid or LPA). Third, the enzyme 1-acyl-sn-glycerol-3-phosphate acyltransferase converts LPA into phosphatidic acid (PA or 1,2-diacyl-sn-glycerol 3-phosphate) by esterifying an acyl-group to the sn-2 position of the glycerol backbone. PA is then transferred to the inner mitochondrial membrane to continue cardiolipin synthesis. Fourth, magnesium-dependent phosphatidate cytidylyltransferase catalyzes the conversion of PA into CDP-diacylglycerol. Fifth, CDP-diacylglycerol--glycerol-3-phosphate 3-phosphatidyltransferase synthesizes phosphatidylglycerophosphate (PGP). Sixth, phosphatidylglycerophosphatase and protein-tyrosine phosphatase dephosphorylates PGP to form phosphatidylglycerol (PG). Last, cardiolipin synthase catalyzes the synthesis of cardiolipin by transferring a phosphatidyl group from a second CDP-diacylglycerol to PG. It requires a divalent metal cation cofactor. Newly synthesized cardiolipins undergo remodeling, a process carried out by the enzyme tafazzin. A mutated tafazzin gene disrupts this post-synthetic remodeling and causes Barth syndrome (BTHS), an X-linked human disease (PMID: 16973164). BTHS patients seem to lack acyl specificity and consequently, many potential cardiolipin species can exist (PMID: 16226238).

References
PMID 16678169, PMID 21173190, PMID 22409430, PMID 18238778, PMID 16460752, PMID 24549054, PMID 7772607, PMID 14702039, PMID 17974005